GCA_000010425.1 (dienerlab/2026_strain_course): indole-3-acetate biosynthesis VI (bacteria)
Organism: an organism or community that the file does not name
9 reactions and 2 genes.

- 2-Oxoglutarate + L-Aspartate <-> L-Glutamate + Oxaloacetate in the cytosol. L-Aspartate:2-oxoglutarate aminotransferase (EC 2.6.1.1, 2.6.1.57, 2.6.1.27), encoded by AP009256_1_205 or AP009256_1_254.
- 2-Oxoglutarate + L-Tryptophan <-> L-Glutamate + Indolepyruvate in the cytosol. L-Tryptophan:2-oxoglutarate aminotransferase (EC 2.6.1.1, 2.6.1.57, 2.6.1.27), encoded by AP009256_1_205 or AP009256_1_254.
- 2-Oxoglutarate + L-Phenylalanine <-> L-Glutamate + Phenylpyruvate in the cytosol. L-Phenylalanine:2-oxoglutarate aminotransferase (EC 2.6.1.1, 2.6.1.57, 2.6.1.27), encoded by AP009256_1_205 or AP009256_1_254.
- 2-Oxoglutarate + L-Tyrosine <-> L-Glutamate + p-hydroxyphenylpyruvate in the cytosol. L-Tyrosine:2-oxoglutarate aminotransferase (EC 2.6.1.1, 2.6.1.57, 2.6.1.27), encoded by AP009256_1_205 or AP009256_1_254.
- 2-Oxoglutarate + L-Cysteine <-> L-Glutamate + Mercaptopyruvate in the cytosol. L-Cysteine:2-oxoglutarate aminotransferase (EC 2.6.1.1, 2.6.1.57, 2.6.1.27), encoded by AP009256_1_205 or AP009256_1_254.
- 2-Oxoglutarate + L-Cysteate <-> L-Glutamate + 3-Sulfopyruvate in the cytosol. L-Cysteate:2-oxoglutarate aminotransferase (EC 2.6.1.1, 2.6.1.57, 2.6.1.27), encoded by AP009256_1_205 or AP009256_1_254.
- 2-Oxoglutarate + 3-Sulfinoalanine <-> L-Glutamate + 3-Sulfinopyruvate in the cytosol. 3-Sulfino-L-alanine:2-oxoglutarate aminotransferase (EC 2.6.1.1, 2.6.1.57, 2.6.1.27), encoded by AP009256_1_205 or AP009256_1_254.
- 2-Oxoglutarate + 5-Hydroxy-L-tryptophan <-> L-Glutamate + 5-Hydroxyindolepyruvate in the cytosol. 5-Hydroxy-L-tryptophan:2-oxoglutarate aminotransferase (EC 2.6.1.1, 2.6.1.57, 2.6.1.27), encoded by AP009256_1_205 or AP009256_1_254.
- 2-Oxoglutarate + (2S,4R)-2-amino-4-hydroxypentanedioate <-> L-Glutamate + (2R)-2-hydroxy-4-oxopentanedioate in the cytosol. L-erythro-4-Hydroxyglutamate:2-oxoglutarate aminotransferase (EC 2.6.1.1, 2.6.1.57, 2.6.1.27), encoded by AP009256_1_205 or AP009256_1_254.

Genes: AP009256_1_205, AP009256_1_254